One subsystem of Path2Models BMID000000141394, a genome-scale metabolic model of Yersinia pestis CO92: 3 reactions and 3 genes.
The model assigns no subsystems; reactions are grouped by the KEGG pathway of their KEGG reaction, so a group may be only a fragment of its pathway. Arrows are two-way because the pipeline did not curate directions.

- H(+) + NADH(2-) + acetyl-CoA(4-) ⇌ CoA + acetaldehyde + NAD(+) in the intracellular. acetaldehyde:NAD+ oxidoreductase (CoA-acetylating) (EC 1.2.1.10), encoded by adhE.
- H(+) + NADH(2-) + dioxygen + p-cumate ⇌ cis-5,6-dihydroxy-4-isopropylcyclohexa-1,3-dienecarboxylate + NAD(+) in the intracellular. R05247 (EC 1.13.11.-, 1.14.12.-), encoded by YPO_RS05585.
- 2-Hydroxy-5-methyl-cis,cis-muconate ⇌ 5-methyl-2-oxo-3-hexene-1,6-dioate in the intracellular. 2-Hydroxy-5-methyl-cis,cis-muconate 2-Oxo-5-methyl-cis-muconate isomerase (EC 5.3.2.-), encoded by YPO_RS21060.

Genes: adhE, YPO_RS05585, YPO_RS21060

Subsystem: Xylene degradation